# De Novo Triacylglycerol Biosynthesis TG(22:0/20:3(8Z,11Z,14Z)/22:6(4Z,7Z,10Z,13Z,16Z,19Z)) (SMP0036256, PW037158)

Organism: Homo sapiens
Category: Metabolic

## Summary
A triglyceride (TG, triacylglycerol, TAG, or triacylglyceride) is an ester derived from glycerol and three fatty acids. Triglycerides are the main constituents of body fat in humans and other animals, as well as vegetable fat. They are also present in the blood to enable the bidirectional transference of adipose fat and blood glucose from the liver, and are a major component of human skin oils. (Wikipedia) De novo biosynthesis of triglycerides is also known as the phosphatidic acid pathway, and it is mainly associated with the liver and adipose tissue. All membrane-localized enzymes are coloured dark green in the image. First, dihydroxyacetone phosphate (or glycerone phosphate) from glycolysis is used by the cytosolic enzyme glycerol-3-phosphate dehydrogenase [NAD(+)] to synthesize sn-glycerol 3-phosphate. Second, the mitochondrial outer membrane enzyme glycerol-3-phosphate acyltransferase esterifies an acyl-group to the sn-1 position of sn-glycerol 3-phosphate to form 1-acyl-sn-glycerol 3-phosphate (lysophosphatidic acid or LPA). The next three steps are localized to the endoplasmic reticulum membrane. The enzyme 1-acyl-sn-glycerol-3-phosphate acyltransferase converts LPA into phosphatidic acid (1,2-diacyl-sn-glycerol 3-phosphate) by esterifying an acyl-group to the sn-2 position of the glycerol backbone. Next, magnesium-dependent phosphatidate phosphatase catalyzes the conversion of phosphatidic acid into diacylglycerol. Last, the enzyme diacylglycerol O-acyltransferase synthesizes triacylglycerol from diacylglycerol and a fatty acyl-CoA.

## Reactions
1. NADH + Dihydroxyacetone phosphate + Hydrogen Ion => NAD + Glycerol 3-phosphate; enzyme: Glycerol-3-phosphate dehydrogenase [NAD(+)], cytoplasmic (GPD1)
2. Docosanoyl-CoA + Glycerol 3-phosphate => Coenzyme A + LPA(22:0/0:0); enzyme: Glycerol-3-phosphate acyltransferase 1, mitochondrial (GPAM)
3. Dihomo-gamma-Linolenoyl-CoA + LPA(22:0/0:0) => Coenzyme A + PA(22:0/20:3(8Z,11Z,14Z)); enzyme: 1-acyl-sn-glycerol-3-phosphate acyltransferase alpha (AGPAT1)
4. Water + PA(22:0/20:3(8Z,11Z,14Z)) => DG(22:0/20:3(8Z,11Z,14Z)/0:0) + Phosphate; enzyme: Phosphatidate phosphatase LPIN1 (LPIN1)
5. Docosahexaenoyl-CoA + DG(22:0/20:3(8Z,11Z,14Z)/0:0) => Coenzyme A + TG(22:0/20:3(8Z,11Z,14Z)/22:6(4Z,7Z,10Z,13Z,16Z,19Z)); enzyme: Diacylglycerol O-acyltransferase 1 (DGAT1)

## Linked pathways
Glycolysis via Dihydroxyacetone phosphate

## Proteins
Glycerol-3-phosphate acyltransferase 1, mitochondrial (GPAM, Q9HCL2); Glycerol-3-phosphate dehydrogenase [NAD(+)], cytoplasmic (GPD1, P21695); 1-acyl-sn-glycerol-3-phosphate acyltransferase alpha (AGPAT1, Q99943); Diacylglycerol O-acyltransferase 1 (DGAT1, O75907); Phosphatidate phosphatase LPIN1 (LPIN1, Q14693)

## Metabolites
Coenzyme A; DG(22:0/20:3(8Z,11Z,14Z)/0:0); Dihomo-gamma-Linolenoyl-CoA; Dihydroxyacetone phosphate; Docosahexaenoyl-CoA; Docosanoyl-CoA; Glycerol 3-phosphate; Hydrogen Ion; LPA(22:0/0:0); NAD; NADH; PA(22:0/20:3(8Z,11Z,14Z)); Phosphate; TG(22:0/20:3(8Z,11Z,14Z)/22:6(4Z,7Z,10Z,13Z,16Z,19Z)); Water

## References
PMID 18238778, PMID 21873652, PMID 16214399, PMID 8944226, PMID 24549054, PMID 7772607, PMID 14702039, PMID 17974005